One subsystem of GCF_964249895.1 (pascalaldo/bigg_models_data), a genome-scale metabolic model of an organism or community that the file does not name: 11 reactions and 13 genes.
The model file names no subsystems; reactions are grouped by the subsystem or pathway that their identifiers have in BiGG, VMH, KEGG or MetaCyc, so a group may be only a fragment of its pathway.

1. Allantoate amidinohydrolase  reversible, EC 3.5.3.4
   Allantoate + H2O <-> (-)-Ureidoglycolate + Urea  (cytosol)

2. Phosphoribosylpyrophosphate synthetase, EC 2.7.6.1
   ATP + Alpha-D-Ribose 5-phosphate <-> AMP + H+ + 5-Phospho-alpha-D-ribose 1-diphosphate  (cytosol)
   Genes: CLOINNGCF_964249895_03380

3. ATP phosphoribosyltransferase, EC 2.4.2.17
   ATP + 5-Phospho-alpha-D-ribose 1-diphosphate -> Diphosphate + 1-(5-Phosphoribosyl)-ATP  (cytosol)
   Genes: CLOINNGCF_964249895_17260

4. Phosphoribosyl-ATP pyrophosphatase, EC 3.6.1.31
   H2O + 1-(5-Phosphoribosyl)-ATP -> H+ + Diphosphate + 1-(5-Phosphoribosyl)-AMP  (cytosol)
   Genes: CLOINNGCF_964249895_17220

5. Phosphoribosyl-AMP cyclohydrolase, EC 3.5.4.19
   H2O + 1-(5-Phosphoribosyl)-AMP -> 1-(5-Phosphoribosyl)-5-[(5-phosphoribosylamino)methylideneamino]imidazole-4-carboxamide  (cytosol)
   Genes: CLOINNGCF_964249895_17220 or CLOINNGCF_964249895_17225

6. 1-(5-phosphoribosyl)-5-[(5-phosphoribosylamino)methylideneamino)imidazole-4-carboxamide isomerase, EC 5.3.1.16
   1-(5-Phosphoribosyl)-5-[(5-phosphoribosylamino)methylideneamino]imidazole-4-carboxamide <-> 5-[(5-phospho-1-deoxyribulos-1-ylamino)methylideneamino]-1-(5-phosphoribosyl)imidazole-4-carboxamide  (cytosol)
   Genes: CLOINNGCF_964249895_17235

7. Imidazole-glycerol-3-phosphate synthase, EC 2.4.2.-, 4.1.3.-
   L-Glutamine + 5-[(5-phospho-1-deoxyribulos-1-ylamino)methylideneamino]-1-(5-phosphoribosyl)imidazole-4-carboxamide -> 5-Amino-1-(5-Phospho-D-ribosyl)imidazole-4-carboxamide + D-erythro-1-(Imidazol-4-yl)glycerol 3-phosphate + L-Glutamate + H+  (cytosol)
   Genes: CLOINNGCF_964249895_17230 or (CLOINNGCF_964249895_17230 and CLOINNGCF_964249895_17240)

8. Imidazoleglycerol-phosphate dehydratase, EC 4.2.1.19
   D-erythro-1-(Imidazol-4-yl)glycerol 3-phosphate -> H2O + 3-(Imidazol-4-yl)-2-oxopropyl phosphate  (cytosol)
   Genes: CLOINNGCF_964249895_17245

9. Histidinol-phosphate transaminase, EC 2.6.1.9
   L-Glutamate + 3-(Imidazol-4-yl)-2-oxopropyl phosphate -> 2-Oxoglutarate + L-Histidinol phosphate  (cytosol)
   Genes: CLOINNGCF_964249895_17250

10. Histidinol-phosphatase, EC 3.1.3.15
   H2O + L-Histidinol phosphate -> L-Histidinol + Phosphate  (cytosol)
   Genes: CLOINNGCF_964249895_09365 or CLOINNGCF_964249895_14070 or CLOINNGCF_964249895_17245 or CLOINNGCF_964249895_17525

11. Histidinol dehydrogenase, EC 1.1.1.23
   H2O + L-Histidinol + 2 NAD+ -> 3 H+ + L-Histidine + 2 NADH  (cytosol)
   Genes: CLOINNGCF_964249895_17255

Subsystem: Histidine metabolism